BA (cumbof/muODE): Reactions with no subsystem (part 2 of 2)
Organism: an organism or community that the file does not name
378 reactions and 61 genes.

172. Adonitol transport in via proton symport
   H+ [extracellular space] + Ribitol [extracellular space] <-> H+ [cytosol] + Ribitol [cytosol]
   Genes: AP009256_1_327

173. L-alanine transport via ABC system (periplasm), EC 3.6.3.22
   H2O [cytosol] + ATP [cytosol] + L-Alanine [extracellular space] -> Phosphate [cytosol] + H+ [cytosol] + ADP [cytosol] + L-Alanine [cytosol]
   Genes: AP009256_1_1313 or AP009256_1_456 or AP009256_1_457 or AP009256_1_487 or AP009256_1_524 or AP009256_1_598 or AP009256_1_599

174. D-lactate transport via proton symport (periplasm)
   H+ [extracellular space] + D-Lactate [extracellular space] <-> H+ [cytosol] + D-Lactate [cytosol]
   Genes: AP009256_1_1529

175. transport of d-lactate [extraorganism-cytosol](secondary symport)
   H+ [extracellular space] + D-Lactate [periplasm] <-> H+ [cytosol] + D-Lactate [cytosol]
   Genes: AP009256_1_1529

176. Fructose transport via PEP:Pyr PTS (f6p generating) (periplasm)
   Phosphoenolpyruvate [cytosol] + D-Fructose [extracellular space] -> Pyruvate [cytosol] + D-fructose-6-phosphate [cytosol]
   Genes: AP009256_1_175 or AP009256_1_377

177. Mercury (Hg+2) ABC transporter (periplasm)
   H2O [cytosol] + ATP [cytosol] + Hg2+ [cytosol] -> Phosphate [cytosol] + H+ [cytosol] + ADP [cytosol] + Hg2+ [extracellular space]
   Genes: AP009256_1_1353

178. L-idonate transport via proton symport, reversible (periplasm), EC 3.6.3.-
   H+ [extracellular space] + L-Idonate [extracellular space] <-> H+ [cytosol] + L-Idonate [cytosol]
   Genes: AP009256_1_207

179. K(+)-importing ATPase, EC 3.6.3.10, 3.6.3.12, 7.2.2.d
   H2O [cytosol] + ATP [cytosol] + K+ [extracellular space] -> Phosphate [cytosol] + H+ [cytosol] + ADP [cytosol] + K+ [cytosol]
   Genes: AP009256_1_1630

180. maltotetraose transport via ABC system (periplasm), EC 3.6.3.18, 7.5.2.1
   H2O [cytosol] + ATP [cytosol] + Maltotetraose [extracellular space] -> Phosphate [cytosol] + H+ [cytosol] + ADP [cytosol] + Maltotetraose [cytosol]
   Genes: AP009256_1_1642 or AP009256_1_199

181. Mg2+-importing ATPase, EC 3.6.3.2, 7.2.2.m
   H2O [cytosol] + ATP [cytosol] + Mg [extracellular space] -> Phosphate [cytosol] + H+ [cytosol] + ADP [cytosol] + Mg [cytosol]
   Genes: AP009256_1_1630

182. sucrose transport in via proton symport
   H+ [extracellular space] + Sucrose [extracellular space] <-> H+ [cytosol] + Sucrose [cytosol]

183. maltose transport in via proton symport
   Maltose [extracellular space] + H+ [extracellular space] <-> H+ [cytosol] + Maltose [cytosol]
   Genes: AP009256_1_1642 or AP009256_1_199

184. D-fructose transport in via proton symport
   H+ [extracellular space] + D-Fructose [extracellular space] <-> H+ [cytosol] + D-Fructose [cytosol]

185. Succinate transport via ABC system
   H2O [cytosol] + ATP [cytosol] + Succinate [extracellular space] -> Phosphate [cytosol] + H+ [cytosol] + ADP [cytosol] + Succinate [cytosol]
   Genes: AP009256_1_613

186. Lead (Pb+2) ABC transporter
   H2O [cytosol] + ATP [cytosol] + Pb [cytosol] -> Phosphate [cytosol] + H+ [cytosol] + ADP [cytosol] + Pb [extracellular space]
   Genes: AP009256_1_1353

187. H+/K+ gastric/non-gastric P-ATPase and ABC ATPase
   H2O [cytosol] + ATP [cytosol] + K+ [extracellular space] -> Phosphate [cytosol] + ADP [cytosol] + H+ [extracellular space] + K+ [cytosol]
   Genes: AP009256_1_1630

188. Na+/K+-exchanging ATPase
   H2O [cytosol] + ATP [cytosol] + Na+ [cytosol] + K+ [extracellular space] -> Phosphate [cytosol] + H+ [cytosol] + ADP [cytosol] + Na+ [extracellular space] + K+ [cytosol]
   Genes: AP009256_1_1630

189. potassium sodium antiporter
   Na+ [extracellular space] + K+ [cytosol] <-> Na+ [cytosol] + K+ [extracellular space]
   Genes: AP009256_1_120 or AP009256_1_1572 or AP009256_1_1627 or AP009256_1_610

190. L-arabinose transport via ABC system
   H2O [cytosol] + ATP [cytosol] + D-Arabinose [extracellular space] -> Phosphate [cytosol] + H+ [cytosol] + ADP [cytosol] + D-Arabinose [cytosol]
   Genes: AP009256_1_1642 or AP009256_1_199

191. D-Arabinose transport via proton symport
   H+ [extracellular space] + D-Arabinose [extracellular space] <-> H+ [cytosol] + D-Arabinose [cytosol]
   Genes: AP009256_1_1583 or AP009256_1_386

192. CoA transporter
   CoA [extracellular space] <-> CoA [cytosol]
   Genes: AP009256_1_801

193. ATP phosphohydrolase (polar-amino-acid-importing), EC 3.6.3.21
   H2O [cytosol] + ATP [cytosol] + Glycine [extracellular space] -> Phosphate [cytosol] + H+ [cytosol] + ADP [cytosol] + Glycine [cytosol]
   Genes: AP009256_1_75 or AP009256_1_76

194. ATP phosphohydrolase (polar-amino-acid-importing), EC 3.6.3.21
   H2O [cytosol] + ATP [cytosol] + L-Serine [extracellular space] -> Phosphate [cytosol] + H+ [cytosol] + ADP [cytosol] + L-Serine [cytosol]
   Genes: AP009256_1_1313 or AP009256_1_456 or AP009256_1_457 or AP009256_1_487 or AP009256_1_524 or AP009256_1_598 or AP009256_1_599

195. rxn11140
   H2O [cytosol] + ATP [cytosol] + Maltodextrin [extracellular space] -> Phosphate [cytosol] + H+ [cytosol] + ADP [cytosol] + Maltodextrin [cytosol]
   Genes: AP009256_1_1642

196. rxn11334
   H+ [extracellular space] + Nicotinamide [extracellular space] <-> H+ [cytosol] + Nicotinamide [cytosol]
   Genes: AP009256_1_750

197. Nicotinamide amidohydrolase, EC 3.5.1.19
   H2O + Nicotinamide -> NH3 + Niacin  (cytosol)

198. transport of lactate [extraorganism-cytosol](secondary symport)
   H+ [extracellular space] + L-Lactate [periplasm] <-> H+ [cytosol] + L-Lactate [cytosol]
   Genes: AP009256_1_1529

199. L-lactate reversible transport via proton symport
   H+ [extracellular space] + L-Lactate [extracellular space] <-> H+ [cytosol] + L-Lactate [cytosol]
   Genes: AP009256_1_1529

200. L-lactate transport out via proton antiport
   L-Lactate [cytosol] + H+ [extracellular space] -> H+ [cytosol] + L-Lactate [extracellular space]
   Genes: AP009256_1_1529

201. transport of l-tyrosine [extraorganism-cytosol](secondary symport)
   H+ [extracellular space] + L-Tyrosine [periplasm] <-> H+ [cytosol] + L-Tyrosine [cytosol]
   Genes: AP009256_1_1474 or AP009256_1_64 or AP009256_1_88 or AP009256_1_92

202. TYRt6, EC 2.A.3.1.-
   H+ [extracellular space] + L-Tyrosine [extracellular space] <-> H+ [cytosol] + L-Tyrosine [cytosol]
   Genes: AP009256_1_1474 or AP009256_1_64 or AP009256_1_88 or AP009256_1_92

203. L-tyrosine transport in via proton antiport (vacuolar)
   L-Tyrosine [cytosol] + H+ [extracellular space] -> H+ [cytosol] + L-Tyrosine [extracellular space]
   Genes: AP009256_1_1474 or AP009256_1_64 or AP009256_1_88 or AP009256_1_92

204. transport of fe+2 [extraorganism-cytosol](secondary symport)
   H+ [extracellular space] + Fe2+ [periplasm] -> H+ [cytosol] + Fe2+ [cytosol]

205. Transport of Fe2+
   H+ [extracellular space] + Fe2+ [extracellular space] <-> H+ [cytosol] + Fe2+ [cytosol]

206. iron (Fe+2) transport out via proton antiport (periplasm)
   H+ [extracellular space] + Fe2+ [cytosol] -> H+ [cytosol] + Fe2+ [extracellular space]

207. iron (II) transport via ABC system
   H2O [cytosol] + ATP [cytosol] + Fe2+ [extracellular space] -> Phosphate [cytosol] + H+ [cytosol] + ADP [cytosol] + Fe2+ [cytosol]
   Genes: AP009256_1_1353 or AP009256_1_613

208. Glycerol transport via proton symport
   H+ [extracellular space] + Glycerol [extracellular space] -> H+ [cytosol] + Glycerol [cytosol]

209. Xylitol transport via proton symport
   H+ [extracellular space] + Xylitol [extracellular space] <-> H+ [cytosol] + Xylitol [cytosol]
   Genes: AP009256_1_1583

210. Taurine transport via proton symport
   Taurine [extracellular space] + H+ [extracellular space] <-> H+ [cytosol] + Taurine [cytosol]
   Genes: AP009256_1_84

211. Mannitol transport via proton symport
   H+ [extracellular space] + D-Mannitol [extracellular space] <-> H+ [cytosol] + D-Mannitol [cytosol]
   Genes: AP009256_1_1583

212. NADP transporter
   NADP [cytosol] <-> NADP [extracellular space]
   Genes: AP009256_1_748 or AP009256_1_750

213. NADH-Ubiquinone Oxidoreductase (Na+ translocating)
   H+ [cytosol] + NADH [cytosol] + 2 Na+ [cytosol] + Ubiquinone-8 [cytosol] -> NAD [cytosol] + 2 Na+ [extracellular space] + Ubiquinol-8 [cytosol]
   Genes: AP009256_1_120 or AP009256_1_1627 or AP009256_1_84

214. 4-Aminobutyrate transport via ABC system
   H2O [cytosol] + ATP [cytosol] + GABA [extracellular space] -> Phosphate [cytosol] + H+ [cytosol] + ADP [cytosol] + GABA [cytosol]
   Genes: AP009256_1_1642 or AP009256_1_199

215. D-mannose transport via ABC system
   H2O [cytosol] + ATP [cytosol] + D-Mannose [extracellular space] -> Phosphate [cytosol] + H+ [cytosol] + ADP [cytosol] + D-Mannose [cytosol]
   Genes: AP009256_1_1642

216. D-mannitol transport via ABC system
   H2O [cytosol] + ATP [cytosol] + D-Mannitol [extracellular space] -> Phosphate [cytosol] + H+ [cytosol] + ADP [cytosol] + D-Mannitol [cytosol]
   Genes: AP009256_1_1642 or AP009256_1_199

217. H2Ot5
   H2O [extracellular space] <-> H2O [cytosol]

218. CO2 transporter via diffusion
   CO2 [extracellular space] <-> CO2 [cytosol]

219. O2 transport via diffusion
   O2 [extracellular space] <-> O2 [cytosol]

220. 5-Methylthio-D-ribose transport in/out via proton symport
   H+ [extracellular space] + 5-Methylthio-D-ribose [extracellular space] <-> H+ [cytosol] + 5-Methylthio-D-ribose [cytosol]

221. propionate transp or t in via proton symp or t, EC 2.A.20.-.-
   H+ [extracellular space] + Propionate [extracellular space] <-> H+ [cytosol] + Propionate [cytosol]

222. Urea transport via facilitate diffusion
   Urea [extracellular space] <-> Urea [cytosol]

223. (R)-Propane-1,2-diol transport via diffusion (extracellular to periplasm)
   (R)-1,2-Propanediol [cytosol] <-> (R)-1,2-Propanediol [extracellular space]

224. (S)-Propane-1,2-diol transport via diffusion (extracellular to periplasm)
   1,2-Propanediol [cytosol] <-> 1,2-Propanediol [extracellular space]

225. Cyanide transport via diffusion (extracellular to periplasm)
   HCN [cytosol] <-> HCN [extracellular space]

226. Dimethyl sulfoxide transport via diffusion (extracellular to periplasm)
   DMSO [cytosol] <-> DMSO [extracellular space]

227. Dimethyl sulfide transport via diffusion (extracellular to periplasm)
   Methyl sulfide [cytosol] <-> Methyl sulfide [extracellular space]

228. Glyceraldehyde transport via diffusion (extracellular to periplasm)
   D-Glyceraldehyde [cytosol] <-> D-Glyceraldehyde [extracellular space]

229. hydrogen peroxide transport via diffusion (external)
   H2O2 [cytosol] <-> H2O2 [extracellular space]

230. h2s transport (periplasm)
   H+ [cytosol] + H2S [cytosol] <-> H+ [extracellular space] + H2S [extracellular space]

231. hydrogen transport via diffusion (extracellular to periplasm)
   H2 [cytosol] <-> H2 [extracellular space]

232. Indole transport via diffusion (extracellular to periplasm)
   indol [cytosol] <-> indol [extracellular space]

233. molybdate transport via diffusion (extracellular to periplasm)
   Molybdate [cytosol] <-> Molybdate [extracellular space]

234. nitrious oxide transport via diffusion (extracellular to periplasm)
   Nitrous oxide [cytosol] <-> Nitrous oxide [extracellular space]

235. nitric oxide transport via diffusion (extracellular to periplasm)
   NO [cytosol] <-> NO [extracellular space]

236. propanal transport via diffusion (extracellular to periplasm)
   Propanal [cytosol] <-> Propanal [extracellular space]

237. Trimethylamine N-oxide transport via diffusion (extracellular to periplasm)
   (CH3)3NO [cytosol] <-> (CH3)3NO [extracellular space]

238. Methanethiol Transport
   MTTL [extracellular space] <-> MTTL [cytosol]

239. Methane Transport
   Methane [extracellular space] <-> Methane [cytosol]

240. CO transporter via diffusion
   H+ [extracellular space] + CO [cytosol] <-> H+ [cytosol] + CO [extracellular space]

241. Methanol diffusion
   Methanol [extracellular space] <-> Methanol [cytosol]

242. methanol:NAD+ oxidoreductase, EC 1.1.1.244
   NAD + Methanol <-> H+ + NADH + Formaldehyde  (cytosol)

243. formaldehyde transport via diffusion (extracellular to periplasm)
   Formaldehyde [cytosol] <-> Formaldehyde [extracellular space]

244. Nitrogen exchange, diffusion
   N2 [extracellular space] <-> N2 [cytosol]

245. Ex16
   hn [extracellular space] <-> hn [cytosol]

246. TrnRxn_cpd03662
   n-Butanol [cytosol] <-> n-Butanol [extracellular space]

247. Acetone diffusion
   Acetone [cytosol] <-> Acetone [extracellular space]

248. rxn90023_c0
   1,3-Propanediol [cytosol] <-> 1,3-Propanediol [extracellular space]

249. skatole diffusion
   Skatole [extracellular space] <-> Skatole [cytosol]

250. carbonate hydro-lyase (carbon-dioxide-forming), EC 4.2.1.1
   H+ + H2CO3 <-> H2O + CO2  (cytosol)

251. Adenosine 3',5'-bisphosphate 3'-phosphohydrolase, EC 3.1.3.7
   H2O + Adenosine 3-5-bisphosphate -> Phosphate + AMP  (cytosol)

252. UDP-N-acetyl-D-glucosamine 2-epimerase, EC 5.1.3.14
   UDP-N-acetylglucosamine <-> UDP-N-acetyl-D-mannosamine  (cytosol)

253. glycolaldehyde:NAD+ oxidoreductase, EC 1.2.1.21
   H2O + NAD + Glycolaldehyde <-> 2 H+ + NADH + Glycolate  (cytosol)

254. Glycolate:NADP+ oxidoreductase, EC 1.1.1.26
   NADP + Glycolate <-> H+ + Glyoxalate + NADPH  (cytosol)

255. 4-methyl-2-oxopentanoate:NAD+ oxidoreductase (CoA-mehtylpropanoylating), EC 1.2.1.25
   NAD + CoA + 4MOP -> CO2 + NADH + Isovaleryl-CoA  (cytosol)

256. b-ketoacyl synthetase (Iso-C17:0)
   17 H+ + 12 NADPH + 6 Malonyl-CoA + Isovaleryl-CoA -> 5 H2O + 6 CO2 + 12 NADP + 7 CoA + fa11  (cytosol)

257. Dimethylallyl-diphosphate:isopentenyl-diphosphate, EC 2.5.1.1
   Isopentenyldiphosphate + DMAPP <-> PPi + H+ + Geranyldiphosphate  (cytosol)

258. Geranyl-diphosphate:isopentenyl-diphosphate geranyltrans-transferase, EC 2.5.1.10
   Isopentenyldiphosphate + Geranyldiphosphate -> PPi + H+ + Farnesyldiphosphate  (cytosol)

259. (2E,6E)-farnesyl-diphosphate:isopentenyl-diphosphate farnesyltranstransferase (adding 5 isopentenyl units), EC 2.5.1.90
   5 Isopentenyldiphosphate + Farnesyldiphosphate -> 5 PPi + 5 H+ + Farnesylfarnesylgeraniol  (cytosol)

260. 1,4-dihydroxy-2-naphthoate octaprenyltransferase, EC 2.5.1.74
   1-4-Dihydroxy-2-naphthoate + Farnesylfarnesylgeraniol -> PPi + CO2 + 2-Demethylmenaquinol 8  (cytosol)

261. S-adenosylmethione:2-demthylmenaquinole methyltransferase (menaquinone 8), EC 2.1.1.163
   S-Adenosyl-L-methionine + 2-Demethylmenaquinol 8 -> H+ + S-Adenosyl-homocysteine + Menaquinol 8  (cytosol)

262. Undecaprenyl diphosphate synthase, EC 2.5.1.31
   8 Isopentenyldiphosphate + Farnesyldiphosphate -> 8 PPi + 8 H+ + Bactoprenyl diphosphate  (cytosol)

263. Chorismate hydroxymutase, EC 5.4.4.2, 5.4.99.6
   Chorismate <-> Isochorismate  (cytosol)

264. 2-succinyl-6-hydroxy-2,4-cyclohexadiene-1-carboxylate synthase
   Isochorismate + 4-Oxobutanoate -> Pyruvate + SHCHC  (cytosol)

265. (1R,6R)-6-hydroxy-2-succinylcyclohexa-2,4-diene-1-carboxylate hydrolyase (2-succinylbenzoate-forming), EC 4.2.1.113
   SHCHC -> H2O + Succinylbenzoate  (cytosol)

266. O-Succinylbenzoate:CoA ligase (AMP-forming), EC 6.2.1.26
   ATP + CoA + Succinylbenzoate -> PPi + H+ + AMP + Succinylbenzoyl-CoA  (cytosol)

267. O-Succinylbenzoyl-CoA 1,4-dihydroxy-2-naphthoate-lyase, EC 4.1.3.36
   Succinylbenzoyl-CoA -> CoA + 1-4-Dihydroxy-2-naphthoate  (cytosol)

268. ATP:dTDP phosphotransferase, EC 2.7.4.6
   ATP + dTDP <-> ADP + TTP  (cytosol)

269. purine-nucleoside:phosphate ribosyltransferase, EC 2.4.2.1
   Phosphate + Nebularine <-> Ribose 1-phosphate + Purine  (cytosol)

270. UDP-N-acetylmuramoyl-L-alanyl-D-glutamate:(L)-meso-2,6-diaminoheptanedioate gamma-ligase (ADP-forming), EC 6.3.2.13
   ATP + meso-2,6-Diaminopimelate + UDP-N-acetylmuramoyl-L-alanyl-D-glutamate -> Phosphate + H+ + ADP + UDP-N-acetylmuramoyl-L-alanyl-D-gamma-glutamyl-meso-2-6-diaminopimelate  (cytosol)

271. 3-Dehydroquinate hydro-lyase, EC 4.2.1.10
   5-Dehydroquinate -> H2O + 3-Dehydroshikimate  (cytosol)

272. shikimate:NAD+ 3-oxidoreductase, EC 1.1.1.282
   NAD + Shikimate <-> H+ + NADH + 3-Dehydroshikimate  (cytosol)

273. (S)-3-methyl-2-oxopentanoate:NAD+ 2-oxidoreductase (CoA-methylbutanoylating), EC 1.2.1.25
   NAD + CoA + 3MOP -> CO2 + NADH + 2-Methylbutyryl-CoA  (cytosol)

274. b-ketoacyl synthetase (Anteiso-C17:0)
   17 H+ + 12 NADPH + 6 Malonyl-CoA + 2-Methylbutyryl-CoA -> 5 H2O + 6 CO2 + 12 NADP + 7 CoA + fa12  (cytosol)

275. Riboflavin permease
   Riboflavin [extracellular space] <-> Riboflavin [cytosol]

276. ATP:riboflavin 5'-phosphotransferase, EC 2.7.1.26
   ATP + Riboflavin -> H+ + ADP + FMN  (cytosol)

277. ATP:FMN adenylyltransferase, EC 2.7.7.2
   ATP + FMN <-> PPi + FAD  (cytosol)

278. Pantothenate reversible transport via proton symport
   H+ [extracellular space] + PAN [extracellular space] <-> H+ [cytosol] + PAN [cytosol]

279. Chloride/proton antiport
   H+ [cytosol] + 2 Cl- [extracellular space] <-> H+ [extracellular space] + 2 Cl- [cytosol]

280. Fatty acid biosynthesis (n-C18:0)
   23 H+ + 16 NADPH + Acetoacetyl-ACP + 7 Malonyl-acyl-carrierprotein- -> 8 H2O + 7 CO2 + 16 NADP + 7 ACP + Octadecanoyl-ACP  (cytosol)

281. succinate-semialdehyde:NADP+ oxidoreductase (CoA-acylating), EC 1.2.1.76
   H+ + NADPH + Succinyl-CoA <-> NADP + CoA + 4-Oxobutanoate  (cytosol)

282. methylene tetrahydrofolate reductase (bifurcating)
   2 NAD + 5-Methyltetrahydrofolate + 2 Reducedferredoxin <-> 2 NADH + 5-10-Methylenetetrahydrofolate + 2 Oxidizedferredoxin  (cytosol)

283. Chorismate pyruvatemutase, EC 5.4.99.5
   Chorismate -> Prephenate  (cytosol)

284. Prephenate:NAD+ oxidoreductase(decarboxylating), EC 1.3.1.12
   NAD + Prephenate -> CO2 + NADH + p-hydroxyphenylpyruvate  (cytosol)

285. L-glutamate 5-semialdehyde dehydratase (spontaneous)
   L-Glutamate5-semialdehyde -> H2O + H+ + 1-Pyrroline-5-carboxylate  (cytosol)

286. L-Proline:NADP+ 5-oxidoreductase, EC 1.5.1.2
   2 H+ + NADPH + 1-Pyrroline-5-carboxylate -> NADP + L-Proline  (cytosol)

287. ATP:dCDP phosphotransferase, EC 2.7.4.6
   ATP + dCDP <-> ADP + dCTP  (cytosol)

288. dCTP aminohydrolase, EC 3.5.4.13
   H2O + H+ + dCTP -> NH3 + dUTP  (cytosol)

289. ATP:dUDP phosphotransferase, EC 2.7.4.6
   ATP + dUDP <-> ADP + dUTP  (cytosol)

290. rxn02989
   2-Amino-3-carboxymuconate semialdehyde -> H2O + Quinolinate  (cytosol)

291. D-Ornithine:2-oxoglutarate aminotransferase, EC 2.6.1.21
   D-Ornithine + 2-Oxo acid <-> H+ + D-Amino acid + 2-Oxo-5-aminovalerate  (cytosol)

292. D-Arginine:2-oxoglutarate aminotransferase, EC 2.6.1.21
   2-Oxo acid + D-Arginine <-> H+ + D-Amino acid + 2-Oxo-5-guanidinopentanoate  (cytosol)

293. N-Acetyl-D-glucosamine-6-phosphate amidohydrolase, EC 3.5.1.25
   H2O + N-Acetyl-D-glucosamine 6-phosphate -> Acetate + D-Glucosamine phosphate  (cytosol)

294. N-Acetyl-D-glucosamine 1-phosphate 1,6-phosphomutase, EC 5.4.2.3
   N-Acetyl-D-glucosamine 6-phosphate <-> N-Acetyl-D-glucosamine1-phosphate  (cytosol)

295. Xanthine ion-coupled transport, EC 2.A.40.-.-
   H+ [extracellular space] + XAN [extracellular space] <-> H+ [cytosol] + XAN [cytosol]

296. Inorganic phosphate transporter, EC 2.A.20.-.-
   Phosphate [extracellular space] + 2 H+ [extracellular space] <-> Phosphate [cytosol] + 2 H+ [cytosol]

297. folate ABC transporter
   H2O [cytosol] + ATP [cytosol] + Folate [extracellular space] -> Phosphate [cytosol] + H+ [cytosol] + ADP [cytosol] + Folate [cytosol]

298. ATP:2-amino-4-hydroxy-6-hydroxymethyl-7,8-dihydropteridine 6'-pyrophosphotransferase, EC 2.7.6.3
   ATP + 6-hydroxymethyl dihydropterin -> H+ + AMP + 2-Amino-4-hydroxy-6-hydroxymethyl-7-8-dihydropteridinediphosphate  (cytosol)

299. 6-Phospho-D-glucono-1,5-lactone lactonohydrolase, EC 3.1.1.31
   H2O + 6-phospho-D-glucono-1-5-lactone -> H+ + 6-Phospho-D-gluconate  (cytosol)

300. 2-methyl-4-amino-5-hydroxymethylpyrimidine-diphosphate:4-methyl-5-(2-phosphoethyl)-thiazole 2-methyl-4-aminopyridine-5-methenyltransferase, EC 2.5.1.3
   4-Methyl-5--2-phosphoethyl-thiazole + 4-Amino-2-methyl-5-diphosphomethylpyrimidine -> PPi + Thiamine phosphate  (cytosol)

301. Cellobiose transport via proton symport
   H+ [extracellular space] + CELB [extracellular space] <-> H+ [cytosol] + CELB [cytosol]

302. melibiose transport in via symport
   H+ [extracellular space] + Melibiose [extracellular space] <-> H+ [cytosol] + Melibiose [cytosol]

303. D-sorbitol transport in via proton symport
   H+ [extracellular space] + Sorbitol [extracellular space] <-> H+ [cytosol] + Sorbitol [cytosol]

304. Transport of citrate, extracellular, EC 2.A.1.6.-
   3 H+ [extracellular space] + Citrate [extracellular space] <-> 3 H+ [cytosol] + Citrate [cytosol]

305. INSt2r
   H+ [extracellular space] + Inosine [extracellular space] <-> H+ [cytosol] + Inosine [cytosol]

306. ADNt2r
   H+ [extracellular space] + Adenosine [extracellular space] <-> H+ [cytosol] + Adenosine [cytosol]

307. Adenosine aminohydrolase, EC 3.5.4.4
   H2O + H+ + Adenosine -> NH3 + Inosine  (cytosol)

308. NAD transport, nuclear through pores
   NAD [extracellular space] <-> NAD [cytosol]

309. Ferulate:CoA ligase (AMP-forming), EC 6.2.1.34
   ATP + CoA + Ferulate -> PPi + H+ + AMP + Feruloyl-CoA  (cytosol)

310. Xanthosine transport via proton symport
   H+ [extracellular space] + Xanthosine [extracellular space] <-> H+ [cytosol] + Xanthosine [cytosol]

311. transport of dodecanoate [extraorganism-cytosol](secondary symport)
   H+ [extracellular space] + ddca [periplasm] <-> H+ [cytosol] + ddca [cytosol]

312. methylmalonyl-CoA carboxy-lyase, EC 4.1.1.9
   H+ + L-methylmalonyl-CoA -> CO2 + Propionyl-CoA  (cytosol)

313. Extracellular xylan degradation, EC 3.2.1.8
   49 H2O + Xylan-b-1-4-e0 -> 50 Xylan-b-1-4-e0  (extracellular space)

314. trans,trans,cis-geranylgeranyl-diphosphate:isopentenyl-diphosphate, EC 2.5.1.31
   H+ + Isopentenyldiphosphate + trans,trans,cis-Geranylgeranyl diphosphate -> PPi + ditrans,dicis-Pentaprenyl diphosphate  (cytosol)

315. ditrans,dicis-pentaprenyl-diphosphate:isopentenyl-diphosphate, EC 2.5.1.31
   Isopentenyldiphosphate + ditrans,dicis-Pentaprenyl diphosphate -> PPi + H+ + ditrans,tricis-Hexaprenyl diphosphate  (cytosol)

316. ditrans,tricis-hexaprenyl-diphosphate:isopentenyl-diphosphate, EC 2.5.1.31
   Isopentenyldiphosphate + ditrans,tricis-Hexaprenyl diphosphate -> PPi + H+ + ditrans,tetracis-Heptaprenyl diphosphate  (cytosol)

317. ditrans,tetracis-heptaprenyl-diphosphate:isopentenyl-diphosphate, EC 2.5.1.31
   Isopentenyldiphosphate + ditrans,tetracis-Heptaprenyl diphosphate -> PPi + H+ + ditrans,pentacis-Octaprenyl diphosphate  (cytosol)

318. ditrans,pentacis-octaprenyl-diphosphate:isopentenyl-diphosphate, EC 2.5.1.31
   Isopentenyldiphosphate + ditrans,pentacis-Octaprenyl diphosphate -> PPi + H+ + ditrans,hexacis-Nonaprenyl diphosphate  (cytosol)

319. ditrans,hexacis-nonaprenyl-diphosphate:isopentenyl-diphosphate, EC 2.5.1.31
   Isopentenyldiphosphate + ditrans,hexacis-Nonaprenyl diphosphate -> PPi + 3 H+ + all trans Decaprenyl diphosphate  (cytosol)

320. Di-trans-poly-cis-decaprenylcistransferase, EC 2.5.1.31
   Isopentenyldiphosphate + all trans Decaprenyl diphosphate -> PPi + H+ + Bactoprenyl diphosphate  (cytosol)

321. D-glucose:NADP+ 1-oxidoreductase, EC 1.1.1.119, 1.1.1.360
   NADP + ALPHA-D-GLUCOSE <-> H+ + NADPH + Gluconolactone  (cytosol)

322. gluconolactonase, EC 3.1.1.17
   H2O [cytosol] + Gluconolactone [cytosol] -> GLCN [cytosol] + H+ [extracellular space]

323. TRANS-RXNAVI-26716.ce
   GTP [cytosol] + H+ [extracellular space] -> H+ [cytosol] + GTP [extracellular space]

324. cytidine transport in via sodium symport
   Na+ [extracellular space] + Cytidine [extracellular space] <-> Cytidine [cytosol] + Na+ [cytosol]

325. zinc transport via ABC system, EC 3.A.1.15.-, 7.2.2.s
   H2O [cytosol] + ATP [cytosol] + Zn2+ [extracellular space] -> Phosphate [cytosol] + H+ [cytosol] + ADP [cytosol] + Zn2+ [cytosol]
   Genes: AP009256_1_1353 or AP009256_1_420

326. Zn2+-exporting ATPase, EC 3.6.3.5, 7.2.2.j
   H2O [cytosol] + ATP [cytosol] + Zn2+ [cytosol] -> Phosphate [cytosol] + H+ [cytosol] + ADP [cytosol] + Zn2+ [extracellular space]
   Genes: AP009256_1_1353 or AP009256_1_420

327. zinc (Zn+2) transport out via proton antiport (periplasm)
   Zn2+ [cytosol] + 2 H+ [extracellular space] <-> 2 H+ [cytosol] + Zn2+ [extracellular space]
   Genes: AP009256_1_1450

328. ATP phosphohydrolase (polar-amino-acid-importing), EC 3.6.3.21
   H2O [cytosol] + ATP [cytosol] + L-Lysine [extracellular space] -> Phosphate [cytosol] + H+ [cytosol] + ADP [cytosol] + L-Lysine [cytosol]
   Genes: AP009256_1_1313 or AP009256_1_487 or AP009256_1_598 or AP009256_1_599

329. L-lysine transport out via proton antiport reversible
   L-Lysine [cytosol] + H+ [extracellular space] -> H+ [cytosol] + L-Lysine [extracellular space]
   Genes: AP009256_1_1474 or AP009256_1_88

330. Lysine transporter
   L-Lysine [extracellular space] + H+ [extracellular space] <-> H+ [cytosol] + L-Lysine [cytosol]
   Genes: AP009256_1_1474 or AP009256_1_88

331. ATP phosphohydrolase (polar-amino-acid-importing), EC 3.6.3.21, 3.A.1.3.-
   H2O [cytosol] + ATP [cytosol] + L-Arginine [extracellular space] -> Phosphate [cytosol] + H+ [cytosol] + ADP [cytosol] + L-Arginine [cytosol]
   Genes: AP009256_1_1313 or AP009256_1_487 or AP009256_1_598 or AP009256_1_599

332. Arginine symporter
   L-Arginine [extracellular space] + H+ [extracellular space] <-> H+ [cytosol] + L-Arginine [cytosol]
   Genes: AP009256_1_1474 or AP009256_1_88

333. L-arginine transport out via proton antiport (cytoplasm to periplasm)
   L-Arginine [cytosol] + H+ [extracellular space] -> H+ [cytosol] + L-Arginine [extracellular space]
   Genes: AP009256_1_1474 or AP009256_1_88

334. nonpolar-amino-acid-transporting ATPase, EC 3.6.3.22
   H2O [cytosol] + ATP [cytosol] + L-Leucine [extracellular space] -> Phosphate [cytosol] + H+ [cytosol] + ADP [cytosol] + L-Leucine [cytosol]
   Genes: AP009256_1_456 or AP009256_1_458 or AP009256_1_459

335. L-leucine transport in via sodium symport
   L-Leucine [extracellular space] + Na+ [extracellular space] <-> L-Leucine [cytosol] + Na+ [cytosol]
   Genes: AP009256_1_512

336. Branched chain amino acid:H+ symporter (Leucine)
   L-Leucine [extracellular space] + H+ [extracellular space] <-> H+ [cytosol] + L-Leucine [cytosol]
   Genes: AP009256_1_512

337. L-leucine transport in via proton antiport (vacuolar)
   L-Leucine [cytosol] + H+ [extracellular space] -> H+ [cytosol] + L-Leucine [extracellular space]
   Genes: AP009256_1_512

338. ATP phosphohydrolase (polar-amino-acid-importing), EC 3.6.3.21
   H2O [cytosol] + ATP [cytosol] + L-Histidine [extracellular space] -> Phosphate [cytosol] + H+ [cytosol] + ADP [cytosol] + L-Histidine [cytosol]
   Genes: AP009256_1_1039 or AP009256_1_1041

339. HISt2
   L-Histidine [extracellular space] + H+ [extracellular space] <-> H+ [cytosol] + L-Histidine [cytosol]
   Genes: AP009256_1_1474 or AP009256_1_64 or AP009256_1_88 or AP009256_1_92

340. L-histidine transport in via proton antiport (vacuolar)
   L-Histidine [cytosol] + H+ [extracellular space] -> H+ [cytosol] + L-Histidine [extracellular space]
   Genes: AP009256_1_1474 or AP009256_1_64 or AP009256_1_88 or AP009256_1_92

341. Cobalt-ABC transport
   H2O [cytosol] + ATP [cytosol] + Co2+ [extracellular space] -> Phosphate [cytosol] + H+ [cytosol] + ADP [cytosol] + Co2+ [cytosol]
   Genes: AP009256_1_1239 or AP009256_1_1353 or AP009256_1_1580 or AP009256_1_1581 or AP009256_1_59 or AP009256_1_762 or AP009256_1_99

342. Cobalt (Co+2) ABC transporter (periplasm)
   H2O [cytosol] + ATP [cytosol] + Co2+ [cytosol] -> Phosphate [cytosol] + H+ [cytosol] + ADP [cytosol] + Co2+ [extracellular space]
   Genes: AP009256_1_1239 or AP009256_1_1353 or AP009256_1_1580 or AP009256_1_1581 or AP009256_1_59 or AP009256_1_762 or AP009256_1_99

343. cobalt (Co+2) transport out via proton antiport (periplasm)
   Co2+ [cytosol] + 2 H+ [extracellular space] <-> 2 H+ [cytosol] + Co2+ [extracellular space]
   Genes: AP009256_1_1450

344. ATP phosphohydrolase (polar-amino-acid-importing), EC 3.6.3.21
   H2O [cytosol] + ATP [cytosol] + L-Threonine [extracellular space] -> Phosphate [cytosol] + H+ [cytosol] + ADP [cytosol] + L-Threonine [cytosol]
   Genes: AP009256_1_1313 or AP009256_1_456 or AP009256_1_457 or AP009256_1_487 or AP009256_1_524 or AP009256_1_598 or AP009256_1_599

345. THRt2
   L-Threonine [extracellular space] + H+ [extracellular space] <-> H+ [cytosol] + L-Threonine [cytosol]
   Genes: AP009256_1_1474 or AP009256_1_88 or AP009256_1_92

346. L-threonine efflux transport via proton antiport (periplasm)
   L-Threonine [cytosol] + H+ [extracellular space] -> H+ [cytosol] + L-Threonine [extracellular space]
   Genes: AP009256_1_1474 or AP009256_1_88 or AP009256_1_92

347. L-threonine  via sodium symport (periplasm)
   L-Threonine [extracellular space] + Na+ [extracellular space] <-> L-Threonine [cytosol] + Na+ [cytosol]
   Genes: AP009256_1_1474 or AP009256_1_88 or AP009256_1_92

348. transport of l-threonine [cytosol-extraorganism](secondary antiport)
   L-Threonine [cytosol] + H+ [extracellular space] <-> H+ [cytosol] + L-Threonine [periplasm]
   Genes: AP009256_1_1474 or AP009256_1_88 or AP009256_1_92

349. L-arabinose transport via ABC system
   H2O [cytosol] + ATP [cytosol] + L-Arabinose [extracellular space] -> Phosphate [cytosol] + H+ [cytosol] + ADP [cytosol] + L-Arabinose [cytosol]
   Genes: AP009256_1_1642 or AP009256_1_199

350. L-arabinose transport via proton symport
   L-Arabinose [extracellular space] + H+ [extracellular space] <-> H+ [cytosol] + L-Arabinose [cytosol]
   Genes: AP009256_1_1583 or AP009256_1_386

351. L-arabinose transport via proton antiport (periplasm)
   L-Arabinose [cytosol] + H+ [extracellular space] -> H+ [cytosol] + L-Arabinose [extracellular space]
   Genes: AP009256_1_1583 or AP009256_1_386

352. nickel transport via ABC system, EC 3.6.3.24, 7.2.2.i
   H2O [cytosol] + ATP [cytosol] + Ni2+ [extracellular space] -> Phosphate [cytosol] + H+ [cytosol] + ADP [cytosol] + Ni2+ [cytosol]
   Genes: AP009256_1_1239 or AP009256_1_1353 or AP009256_1_1580 or AP009256_1_1581 or AP009256_1_1630 or AP009256_1_99

353. Nickle (Ni+2) ABC transporter (periplasm)
   H2O [cytosol] + ATP [cytosol] + Ni2+ [cytosol] -> Phosphate [cytosol] + H+ [cytosol] + ADP [cytosol] + Ni2+ [extracellular space]
   Genes: AP009256_1_1239 or AP009256_1_1353 or AP009256_1_1580 or AP009256_1_1581 or AP009256_1_1630 or AP009256_1_99

354. nickle (Ni+2) transport out via proton antiport (periplasm)
   Ni2+ [cytosol] + 2 H+ [extracellular space] <-> 2 H+ [cytosol] + Ni2+ [extracellular space]
   Genes: AP009256_1_1450

355. nonpolar-amino-acid-transporting ATPase, EC 3.6.3.22
   H2O [cytosol] + ATP [cytosol] + L-Isoleucine [extracellular space] -> Phosphate [cytosol] + H+ [cytosol] + ADP [cytosol] + L-Isoleucine [cytosol]
   Genes: AP009256_1_456 or AP009256_1_458 or AP009256_1_459

356. L-isoleucine transport in via sodium symport
   L-Isoleucine [extracellular space] + Na+ [extracellular space] <-> L-Isoleucine [cytosol] + Na+ [cytosol]
   Genes: AP009256_1_1474 or AP009256_1_512

357. Branched chain amino acid:H+ symporter (Isoleucine)
   L-Isoleucine [extracellular space] + H+ [extracellular space] <-> H+ [cytosol] + L-Isoleucine [cytosol]
   Genes: AP009256_1_1474 or AP009256_1_512

358. L-isoleucine transport in via proton antiport (vacuolar)
   L-Isoleucine [cytosol] + H+ [extracellular space] -> H+ [cytosol] + L-Isoleucine [extracellular space]
   Genes: AP009256_1_1474 or AP009256_1_512

359. ATP phosphohydrolase (polar-amino-acid-importing), EC 3.6.3.21
   H2O [cytosol] + ATP [cytosol] + L-Cysteine [extracellular space] -> Phosphate [cytosol] + H+ [cytosol] + ADP [cytosol] + L-Cysteine [cytosol]
   Genes: AP009256_1_1313 or AP009256_1_487 or AP009256_1_524 or AP009256_1_598 or AP009256_1_599

360. L-cysteine export via ABC system (cytoplasm to periplasm)
   H2O [cytosol] + ATP [cytosol] + L-Cysteine [cytosol] -> Phosphate [cytosol] + H+ [cytosol] + ADP [cytosol] + L-Cysteine [extracellular space]
   Genes: AP009256_1_1313 or AP009256_1_487 or AP009256_1_524 or AP009256_1_598 or AP009256_1_599

361. L-cysteine reversible transport via proton symport
   H+ [extracellular space] + L-Cysteine [extracellular space] <-> H+ [cytosol] + L-Cysteine [cytosol]
   Genes: AP009256_1_1474 or AP009256_1_88 or AP009256_1_92

362. L-asparagine transport in via proton symport
   H+ [extracellular space] + L-Asparagine [extracellular space] <-> H+ [cytosol] + L-Asparagine [cytosol]
   Genes: AP009256_1_1474 or AP009256_1_88 or AP009256_1_92

363. L-asparagine transport in via proton antiport (vacuolar)
   L-Asparagine [cytosol] + H+ [extracellular space] -> H+ [cytosol] + L-Asparagine [extracellular space]
   Genes: AP009256_1_1474 or AP009256_1_88 or AP009256_1_92

364. L-asparagine transport via ABC system (periplasm), EC 3.6.3.21
   H2O [cytosol] + ATP [cytosol] + L-Asparagine [extracellular space] -> Phosphate [cytosol] + H+ [cytosol] + ADP [cytosol] + L-Asparagine [cytosol]
   Genes: AP009256_1_1313 or AP009256_1_487 or AP009256_1_524 or AP009256_1_598 or AP009256_1_599

365. calcium efflux  via ABC system, EC 3.6.3.-, 3.6.3.8, 7.2.2.h
   H2O [cytosol] + ATP [cytosol] + Ca2+ [cytosol] -> Phosphate [cytosol] + H+ [cytosol] + ADP [cytosol] + Ca2+ [extracellular space]
   Genes: AP009256_1_1630

366. calcium transport via ABC system, EC 3.6.3.-
   H2O [cytosol] + ATP [cytosol] + Ca2+ [extracellular space] -> Phosphate [cytosol] + H+ [cytosol] + ADP [cytosol] + Ca2+ [cytosol]
   Genes: AP009256_1_1630

367. Cadmium-translocating P-type ATPase, EC 3.6.3.3, 3.6.3.46, 3.A.3.-.-
   H2O [cytosol] + ATP [cytosol] + Cd2+ [cytosol] -> Phosphate [cytosol] + H+ [cytosol] + ADP [cytosol] + Cd2+ [extracellular space]
   Genes: AP009256_1_1353 or AP009256_1_1630 or AP009256_1_59

368. cadmium (Cd+2) transport out via proton antiport (periplasm)
   H+ [extracellular space] + Cd2+ [cytosol] <-> H+ [cytosol] + Cd2+ [extracellular space]

369. cadmium transport in via ABC system
   H2O [cytosol] + ATP [cytosol] + Cd2+ [extracellular space] -> Phosphate [cytosol] + H+ [cytosol] + ADP [cytosol] + Cd2+ [cytosol]
   Genes: AP009256_1_1353 or AP009256_1_1630 or AP009256_1_59

370. Copper-transporting ATPase, EC 3.6.3.-, 3.6.3.4, 3.A.3.-.-
   H2O [cytosol] + ATP [cytosol] + Cu2+ [cytosol] -> Phosphate [cytosol] + H+ [cytosol] + ADP [cytosol] + Cu2+ [extracellular space]
   Genes: AP009256_1_1353

371. Copper transport via ABC system
   H2O [cytosol] + ATP [cytosol] + Cu2+ [extracellular space] -> Phosphate [cytosol] + H+ [cytosol] + ADP [cytosol] + Cu2+ [cytosol]
   Genes: AP009256_1_1353

372. ethanol transport out via proton antiport
   Ethanol [cytosol] + H+ [extracellular space] -> H+ [cytosol] + Ethanol [extracellular space]
   Genes: AP009256_1_1550

373. ethanol reversible transport via proton symport (periplasm)
   H+ [extracellular space] + Ethanol [extracellular space] -> H+ [cytosol] + Ethanol [cytosol]
   Genes: AP009256_1_1550

374. ethanol transport via diffusion (extracellular to periplasm)
   Ethanol [cytosol] <-> Ethanol [extracellular space]
   Genes: AP009256_1_1550

375. UTP:alpha-D-glucose-1-phosphate uridylyltransferase, EC 2.7.7.64, 2.7.7.9
   Glucose-1-phosphate + UTP <-> PPi + UDP-glucose  (cytosol)

376. UDPglucose:alpha-D-galactose-1-phosphate uridylyltransferase, EC 2.7.7.12
   UDP-glucose + D-Galactose 1-phosphate <-> Glucose-1-phosphate + UDP-galactose  (cytosol)

377. monosaccharide-transporting ATPase, EC 3.6.3.17
   H2O [cytosol] + ATP [cytosol] + D-Ribose [extracellular space] -> Phosphate [cytosol] + H+ [cytosol] + ADP [cytosol] + D-Ribose [cytosol]

378. D-ribose transport out via ABC system, EC 3.A.1.2.-
   H2O [cytosol] + ATP [cytosol] + D-Ribose [cytosol] -> Phosphate [cytosol] + H+ [cytosol] + ADP [cytosol] + D-Ribose [extracellular space]